Sulfur metabolism in Saccharomyces cerevisiae S288C
Subsystem of The Consensus Genome-Scale Metabolic Model of Yeast (hongzhonglu/digital_cell_course), a genome-scale metabolic model of Saccharomyces cerevisiae S288C. It holds 12 reactions and 11 genes.

1. thiosulfate:cyanide sulfurtranserase (r_4326), EC 2.8.1.1, 2.8.1.-
   hydrogen cyanide + thiosulfate ⇌ 2 H+ + sulphite + thiocyanate  (mitochondrion)
   Genes: TUM1 [YOR251C] or RDL1 [YOR285W] or RDL2 [YOR286W]
   Note: added after new annotation (PR #142) | MetaNetX ID curated (PR #220) | model.S(606,3687) curated (PR #222)

2. hypotaurine:NAD+ oxidoreductase (r_4354), EC 1.8.1.3
   H2O + NAD + hypotaurine → H+ + NADH + taurine  (cytoplasm)
   Note: added after the Biolog update (PR #149); rhea:17385;cysteamine S-phosphate_P Source

3. FMNH2-dependent alkanesulfonate monooxygenase (r_4432), EC 1.14.14.5
   FMNH2 + oxygen + 2-hydroxyethane-1-sulfonate → FMN + glycolaldehyde + 2 H+ + H2O + sulphite  (cytoplasm)
   Note: added after the Biolog update (PR #149); rhea:29715;2-hydroxyethane-1-sulfonate_S Source | model.S(601,3793) curated (PR #222)

4. sulfite reductase (NADPH2) (r_1027), EC 1.8.1.2
   4 H+ + 3 NADPH + sulphite → 3 H2O + hydrogen sulfide + 3 NADP(+)  (cytoplasm)
   Genes: MET10 [YFR030W] and MET5 [YJR137C]
   Note: model.S(601,786) curated (PR #222)

5. Hydrogen sulfide oxidation (r_4481)
   hydrogen sulfide + 2 oxygen → H+ + sulphate  (cytoplasm)
   Note: added after the Biolog update (PR #149); general sulfur metabolism_S Source

6. sulfate adenylyltransferase (ADP) (r_1026), EC 2.7.7.5, 2.7.7.53
   ADP + H+ + sulphate → 5'-adenylyl sulfate + phosphate  (cytoplasm)
   Genes: APA1 [YCL050C]
   Evidence: PMID 2556364

7. adenylyl-sulfate kinase (r_0154), EC 2.7.1.25
   5'-adenylyl sulfate + ATP → 3'-phospho-5'-adenylyl sulfate + ADP + H+  (cytoplasm)
   Genes: MET14 [YKL001C]
   Evidence: PMID 1654509

8. phosphoadenylyl-sulfate reductase (thioredoxin) (r_0883), EC 1.8.4.8
   3'-phospho-5'-adenylyl sulfate + TRX1 → adenosine 3',5'-bismonophosphate + H+ + sulphite + TRX1 disulphide  (cytoplasm)
   Genes: (TRX2 [YGR209C] and MET16 [YPR167C]) or (TRX1 [YLR043C] and MET16 [YPR167C])
   Evidence: PMID 2203779
   Note: model.S(601,680) curated (PR #222)

9. 3',5'-bisphosphate nucleotidase (r_0032), EC 3.1.3.7
   adenosine 3',5'-bismonophosphate + H2O → AMP + phosphate  (cytoplasm)
   Genes: MET22 [YOL064C]
   Evidence: PMID 7809627

10. 3-mercaptopyruvate sulfurtransferase (r_4703), EC 2.8.1.2
   TRX1 + 3-mercaptopyruvate ⇌ hydrogen sulfide + pyruvate + TRX1 disulphide  (cytoplasm)
   Genes: TUM1 [YOR251C]
   Note: Sulfur volatiles curation (PR #296)

11. trithionate thiosulfohydrolase (r_4707), EC 3.12.1.1
   H2O + trithionate ⇌ sulphate + thiosulfate  (cytoplasm)
   Note: Sulfur volatiles curation (PR #296)

12. L-cysteine:2-oxoglutarate aminotransferase (r_4702), EC 2.6.1.1
   2-oxoglutarate + L-cysteine ⇌ L-glutamate + 3-mercaptopyruvate  (cytoplasm)
   Note: Sulfur volatiles curation (PR #296)

Genes: MET22, MET14, TRX2, MET16, TRX1, APA1, MET10, MET5, TUM1, RDL1, RDL2